AGORA2 Eggerthella lenta DSM 2243: Histidine metabolism
Organism: Eggerthella lenta DSM 2243
11 reactions and 11 genes.

1. ATP phosphoribosyltransferase, EC 2.4.2.17
   ATP + 5-Phospho-alpha-D-ribose 1-diphosphate → Diphosphate + 1-(5-Phosphoribosyl)-ATP  (cytosol)
   Genes: 479437.5.1108_2_1.peg or 479437.5.1108_2_1.peg

2. phosphoribosyl-ATP pyrophosphatase, EC 3.6.1.31
   H2O + 1-(5-Phosphoribosyl)-ATP → H+ + Diphosphate + 1-(5-Phosphoribosyl)-AMP  (cytosol)
   Genes: 479437.5.753_4.peg

3. phosphoribosyl-AMP cyclohydrolase, EC 3.5.4.19
   H2O + 1-(5-Phosphoribosyl)-AMP → 1-(5-Phosphoribosyl)-5-[(5-phosphoribosylamino)methylideneamino]imidazole-4-carboxamide  (cytosol)
   Genes: 479437.5.1116_5.peg

4. 1-(5-phosphoribosyl)-5-[(5-phosphoribosylamino)methylideneamino)imidazole-4-carboxamide isomerase, EC 5.3.1.16
   1-(5-Phosphoribosyl)-5-[(5-phosphoribosylamino)methylideneamino]imidazole-4-carboxamide ⇌ 5-[(5-phospho-1-deoxyribulos-1-ylamino)methylideneamino]-1-(5-phosphoribosyl)imidazole-4-carboxamide  (cytosol)
   Genes: 479437.5.1114_6.peg

5. Imidazole-glycerol-3-phosphate synthase, EC 2.4.2.-
   L-glutamine + 5-[(5-phospho-1-deoxyribulos-1-ylamino)methylideneamino]-1-(5-phosphoribosyl)imidazole-4-carboxamide → 5-Amino-1-(5-Phospho-D-ribosyl)imidazole-4-carboxamide + D-erythro-1-(Imidazol-4-yl)glycerol 3-phosphate + L-glutamate + H+  (cytosol)
   Genes: 479437.5.1113_7.peg

6. imidazoleglycerol-phosphate dehydratase, EC 4.2.1.19
   D-erythro-1-(Imidazol-4-yl)glycerol 3-phosphate → H2O + 3-(Imidazol-4-yl)-2-oxopropyl phosphate  (cytosol)
   Genes: 479437.5.1112_8.peg

7. Histidinol-phosphate aminotransferase (EC 2.6.1.9)
   2-Oxoglutarate + L-Histidinol phosphate ⇌ L-glutamate + 3-(Imidazol-4-yl)-2-oxopropyl phosphate  (cytosol)
   Genes: 479437.5.1110_9.peg

8. histidinol-phosphatase, EC 3.1.3.15
   H2O + L-Histidinol phosphate → L-Histidinol + phosphate  (cytosol)
   Genes: 479437.5.1394_11.peg

9. histidinol dehydrogenase, EC 1.1.1.23
   H2O + L-Histidinol + 2 NAD+ → 3 H+ + L-histidine + 2 NADH  (cytosol)
   Genes: 479437.5.1109_15.peg

10. L-histidinol:NAD+ oxidoreductase
   L-Histidinol + NAD+ ⇌ H+ + L-Histidinal + NADH  (cytosol)
   Genes: g.1738.peg.1970 or g.1738.peg.1238

11. L-histidinal:NAD+ oxidoreductase
   H2O + L-Histidinal + NAD+ → 2 H+ + L-histidine + NADH  (cytosol)
   Genes: g.1738.peg.1970 or g.1738.peg.1238